Nucleotide sugar metabolism in Escherichia coli KTE220
Subsystem of AGORA2 Escherichia coli KTE220, a genome-scale metabolic model of Escherichia coli KTE220, version 2.01. It holds 7 reactions and 16 genes.

1. GTP:alpha-D-glucose-1-phosphate guanylyltransferase (AGPGT)
   D-Glucose 1-phosphate + GTP + H+ → GDP-glucose + Diphosphate  (cytosol)
   Genes: WP_001327873.1 or A17E_RS09200 or A17E_RS20355 or WP_000011621.1

2. CDP-3,6-dideoxy-D-glucose 2-epimerase (DDOGE)
   CDP-3,6-dideoxy-D-glucose ⇌ CDP-3,6-dideoxy-D-mannose  (cytosol)
   Genes: WP_000866670.1 or A17E_RS04980

3. ADP:glucose-1-phosphate adenylyltransferase (G1PAT)
   ADP + D-Glucose 1-phosphate + H+ ⇌ ADP alpha-D-glucoside(2-) + phosphate  (cytosol)
   Genes: WP_001090357.1

4. Glucose-1-Phosphate Thymidylyltransferase (G1PTT), EC 2.7.7.24
   dTTP + D-Glucose 1-phosphate + H+ → dTDP-glucose(2-) + Diphosphate  (cytosol)
   Genes: A17E_RS14430 or A17E_RS22765 or A17E_RS04965 or WP_000676064.1

5. DTDPglucose 4, 6-Dehydratase (TDPGDH), EC 4.2.1.46
   dTDP-glucose(2-) → dTDP-4-dehydro-6-deoxy-alpha-D-glucose(2-) + H2O  (cytosol)
   Genes: WP_001226625.1 or A17E_RS04970

6. ADP:D-ribose-5-phosphate adenylyltransferase (R5PAT)
   ADP + H+ + alpha-D-Ribose 5-phosphate ⇌ ADPribose + phosphate  (cytosol)
   Genes: A17E_RS09165

7. ATP:D-ribose-5-phosphate 1-phosphotransferase (R5PPT)
   ATP + alpha-D-Ribose 5-phosphate ⇌ ADP + H+ + D-Ribose 1,5-bisphosphate  (cytosol)
   Genes: A17E_RS18135 or WP_000068076.1